Phosphate and sulfur in Marinobacter adhaerens HP15
Subsystem of Marinobacter-adhaerens-HP15-LB (27410/course-materials), a genome-scale metabolic model of Marinobacter adhaerens HP15. It holds 6 reactions and 1 gene.
The model file names no subsystems; reactions are grouped by the subsystem or pathway that their identifiers have in BiGG, VMH, KEGG or MetaCyc, so a group may be only a fragment of its pathway.

reaction | equation | compartment | EC | gene rule | PMID
FDMO1: FMN dependent monooxygenase  ethanesulfonate | O2 + Ethanesulfonate + Flavin mononucleotide reduced → Acetaldehyde + FMN + H+ + H2O + Sulfite | cytosol | - | KQ249_RS12605 [WP_014577075_1] | -
FDMO_1: FmnRD dependent monooxygenase  methanesulfonate | Methanesulfonate + O2 + Flavin mononucleotide reduced → Formaldehyde + FMN + H+ + H2O + Sulfite | cytosol | - | KQ249_RS12605 [WP_014577075_1] | -
FDMO2_1: FMN dependent monooxygenase  butanesulfonate | O2 + Butanesulfonate + Flavin mononucleotide reduced → Butanal + FMN + H+ + H2O + Sulfite | cytosol | - | KQ249_RS12605 [WP_014577075_1] | -
FDMO4_1: FMN dependent monooxygenase  taurine | O2 + Taurine + Flavin mononucleotide reduced → FMN + H+ + H2O + Sulfite + Aminoacetaldehyde | cytosol | - | KQ249_RS12605 [WP_014577075_1] | -
FDMO5_1: FMN dependent monooxygenase  sulfoacetate | O2 + Flavin mononucleotide reduced + Sulfoacetate → FMN + Glyoxylate + H+ + H2O + Sulfite | cytosol | - | KQ249_RS12605 [WP_014577075_1] | -
FDMO6_1: FMN dependent monooxygenase  isethionate | O2 + Flavin mononucleotide reduced + Isethionate → FMN + Glycolaldehyde + H+ + H2O + Sulfite | cytosol | - | KQ249_RS12605 [WP_014577075_1] | -